Butirosin and neomycin biosynthesis in Thermus thermophilus JL-18
Subsystem of Path2Models BMID000000142516, a genome-scale metabolic model of Thermus thermophilus JL-18. It holds 1 reaction and 1 gene.
The model assigns no subsystems; reactions are grouped by the KEGG pathway of their KEGG reaction, so a group may be only a fragment of its pathway. Arrows are two-way because the pipeline did not curate directions.

- H(+) + beta-D-glucose 6-phosphate(2-) + ADP ⇌ ATP + D-glucopyranose in the intracellular. ATP:D-glucose 6-phosphotransferase (EC 2.7.1.1, 2.7.1.2), encoded by TtJL18_0090. KEGG R00299.